A KEGG organism pathway
Organism: Shewanella baltica BA175 (Prokaryotes > Bacteria > other Gammaproteobacteria > Shewanella)
Genes are placed on KEGG's reference pathway by orthology. The organism may not use every step.

Reaction sequence 1
1) 5-Phospho-alpha-D-ribose 1-diphosphate + L-Glutamine => 5-Phosphoribosylamine. 5-Phosphoribosylamine + Diphosphate + L-Glutamate <=> L-Glutamine + 5-Phospho-alpha-D-ribose 1-diphosphate + H2O (R01072, EC 2.4.2.14). Catalysed by amidophosphoribosyltransferase: Sbal175_1615.
2) 5-Phosphoribosylamine => 5'-Phosphoribosylglycinamide. ATP + 5-Phosphoribosylamine + Glycine <=> ADP + Orthophosphate + 5'-Phosphoribosylglycinamide (R04144, EC 6.3.4.13). Catalysed by phosphoribosylamine---glycine ligase: Sbal175_3822.
3) 5'-Phosphoribosylglycinamide => 5'-Phosphoribosyl-N-formylglycinamide. 10-Formyltetrahydrofolate + 5'-Phosphoribosylglycinamide <=> Tetrahydrofolate + 5'-Phosphoribosyl-N-formylglycinamide (R04325, EC 2.1.2.2). Catalysed by phosphoribosylglycinamide formyltransferase 1: Sbal175_2608. Alternatively: Formate + ATP + 5'-Phosphoribosylglycinamide <=> ADP + Orthophosphate + 5'-Phosphoribosyl-N-formylglycinamide (R06974, EC 6.3.1.21). Catalysed by phosphoribosylglycinamide formyltransferase 2: Sbal175_3276.
4) 5'-Phosphoribosyl-N-formylglycinamide => 2-(Formamido)-N1-(5'-phosphoribosyl)acetamidine. ATP + 5'-Phosphoribosyl-N-formylglycinamide + L-Glutamine + H2O <=> ADP + Orthophosphate + 2-(Formamido)-N1-(5'-phosphoribosyl)acetamidine + L-Glutamate (R04463, EC 6.3.5.3). Catalysed by phosphoribosylformylglycinamidine synthase: Sbal175_1365.
5) 2-(Formamido)-N1-(5'-phosphoribosyl)acetamidine => Aminoimidazole ribotide. ATP + 2-(Formamido)-N1-(5'-phosphoribosyl)acetamidine <=> ADP + Orthophosphate + Aminoimidazole ribotide (R04208, EC 6.3.3.1). Catalysed by phosphoribosylformylglycinamidine cyclo-ligase: Sbal175_2607.
6) Aminoimidazole ribotide => 5-Carboxyamino-1-(5-phospho-D-ribosyl)imidazole. ATP + Aminoimidazole ribotide + HCO3- <=> ADP + Orthophosphate + 5-Carboxyamino-1-(5-phospho-D-ribosyl)imidazole (R07404, EC 6.3.4.18). Catalysed by 5-(carboxyamino)imidazole ribonucleotide synthase: Sbal175_3231.
7) 5-Carboxyamino-1-(5-phospho-D-ribosyl)imidazole <=> 1-(5-Phospho-D-ribosyl)-5-amino-4-imidazolecarboxylate (R07405, EC 5.4.99.18). Catalysed by 5-(carboxyamino)imidazole ribonucleotide mutase: Sbal175_3230.
8) 1-(5-Phospho-D-ribosyl)-5-amino-4-imidazolecarboxylate <=> 1-(5'-Phosphoribosyl)-5-amino-4-(N-succinocarboxamide)-imidazole. ATP + 1-(5-Phospho-D-ribosyl)-5-amino-4-imidazolecarboxylate + L-Aspartate <=> ADP + Orthophosphate + 1-(5'-Phosphoribosyl)-5-amino-4-(N-succinocarboxamide)-imidazole (R04591, EC 6.3.2.6). Catalysed by phosphoribosylaminoimidazole-succinocarboxamide synthase: Sbal175_0618.
9) 1-(5'-Phosphoribosyl)-5-amino-4-(N-succinocarboxamide)-imidazole <=> 1-(5'-Phosphoribosyl)-5-amino-4-imidazolecarboxamide. 1-(5'-Phosphoribosyl)-5-amino-4-(N-succinocarboxamide)-imidazole <=> Fumarate + 1-(5'-Phosphoribosyl)-5-amino-4-imidazolecarboxamide (R04559, EC 4.3.2.2). Catalysed by adenylosuccinate lyase: Sbal175_1898.
10) 1-(5'-Phosphoribosyl)-5-amino-4-imidazolecarboxamide => 1-(5'-Phosphoribosyl)-5-formamido-4-imidazolecarboxamide. 10-Formyltetrahydrofolate + 1-(5'-Phosphoribosyl)-5-amino-4-imidazolecarboxamide <=> Tetrahydrofolate + 1-(5'-Phosphoribosyl)-5-formamido-4-imidazolecarboxamide (R04560, EC 2.1.2.3). Catalysed by phosphoribosylaminoimidazolecarboxamide formyltransferase / IMP cyclohydrolase: Sbal175_3821.
11) 1-(5'-Phosphoribosyl)-5-formamido-4-imidazolecarboxamide <=> IMP. IMP + H2O <=> 1-(5'-Phosphoribosyl)-5-formamido-4-imidazolecarboxamide (R01127, EC 3.5.4.10). Catalysed by phosphoribosylaminoimidazolecarboxamide formyltransferase / IMP cyclohydrolase: Sbal175_3821.

Reaction sequence 2
1) IMP => Xanthosine 5'-phosphate. IMP + NAD+ + H2O <=> Xanthosine 5'-phosphate + NADH + H+ (R01130, EC 1.1.1.205). Catalysed by IMP dehydrogenase: Sbal175_1361.
2) Xanthosine 5'-phosphate => GMP. ATP + Xanthosine 5'-phosphate + Ammonia <=> AMP + Diphosphate + GMP (R01230, EC 6.3.5.2). Catalysed by GMP synthase (glutamine-hydrolysing): Sbal175_1362, Sbal175_3392. Alternatively: ATP + Xanthosine 5'-phosphate + L-Glutamine + H2O <=> AMP + Diphosphate + GMP + L-Glutamate (R01231, EC 6.3.5.2). Catalysed by GMP synthase (glutamine-hydrolysing): Sbal175_1362, Sbal175_3392.
3) GMP <=> GDP. ATP + GMP <=> ADP + GDP (R00332, EC 2.7.4.8). Catalysed by guanylate kinase: Sbal175_3890.
4) GDP <=> GTP. ATP + GDP <=> ADP + GTP (R00330, EC 2.7.4.6). Catalysed by nucleoside-diphosphate kinase: Sbal175_1994.

Reaction sequence 3
1) IMP => N6-(1,2-Dicarboxyethyl)-AMP. GTP + IMP + L-Aspartate <=> GDP + Orthophosphate + N6-(1,2-Dicarboxyethyl)-AMP (R01135, EC 6.3.4.4). Catalysed by adenylosuccinate synthase: Sbal175_0790, Sbal175_1174.
2) N6-(1,2-Dicarboxyethyl)-AMP => AMP. N6-(1,2-Dicarboxyethyl)-AMP <=> Fumarate + AMP (R01083, EC 4.3.2.2). Catalysed by adenylosuccinate lyase: Sbal175_1898.
3) AMP <=> ADP. ATP + AMP <=> 2 ADP (R00127, EC 2.7.4.3). Catalysed by adenylate kinase: Sbal175_1782.
4) ADP <=> ATP. ATP + NDP <=> ADP + Nucleoside triphosphate (R00331, EC 2.7.4.6). Catalysed by nucleoside-diphosphate kinase: Sbal175_1994.

Reaction sequence 4
1) ADP => dADP. dADP + Thioredoxin disulfide + H2O <=> Thioredoxin + ADP (R02017, EC 1.17.4.1). Catalysed by ribonucleoside-diphosphate reductase alpha chain: Sbal175_2116; ribonucleoside-diphosphate reductase beta chain: Sbal175_2115.
2) dADP <=> dATP. ATP + dADP <=> ADP + dATP (R01137, EC 2.7.4.6). Catalysed by nucleoside-diphosphate kinase: Sbal175_1994.
3) New starting compound: GDP => dGDP. dGDP + Thioredoxin disulfide + H2O <=> GDP + Thioredoxin (R02019, EC 1.17.4.1). Catalysed by ribonucleoside-diphosphate reductase alpha chain: Sbal175_2116; ribonucleoside-diphosphate reductase beta chain: Sbal175_2115.
4) dGDP <=> dGTP. ATP + dGDP <=> ADP + dGTP (R01857, EC 2.7.4.6). Catalysed by nucleoside-diphosphate kinase: Sbal175_1994.
5) New starting compound: CDP => dCDP. dCDP + Thioredoxin disulfide + H2O <=> Thioredoxin + CDP (R02024, EC 1.17.4.1). Catalysed by ribonucleoside-diphosphate reductase alpha chain: Sbal175_2116; ribonucleoside-diphosphate reductase beta chain: Sbal175_2115.
6) dCDP => dCTP. ATP + dCDP <=> ADP + dCTP (R02326, EC 2.7.4.6). Catalysed by nucleoside-diphosphate kinase: Sbal175_1994.
7) New starting compound: UDP => dUDP. dUDP + Thioredoxin disulfide + H2O <=> Thioredoxin + UDP (R02018, EC 1.17.4.1). Catalysed by ribonucleoside-diphosphate reductase alpha chain: Sbal175_2116; ribonucleoside-diphosphate reductase beta chain: Sbal175_2115.
8) dUDP => dUTP. ATP + dUDP <=> ADP + dUTP (R02331, EC 2.7.4.6). Catalysed by nucleoside-diphosphate kinase: Sbal175_1994.

Reaction sequence 5 (genes listed for only part of it)
1) AMP => IMP. Reaction R00181. No gene is listed for this step.
2) IMP => Inosine. IMP + H2O <=> Inosine + Orthophosphate (R01126, EC 3.1.3.5, 3.1.3.-). Catalysed by 5'-nucleotidase: Sbal175_1350; 5'-nucleotidase: Sbal175_2609; 5'/3'-nucleotidase: Sbal175_1230; 5'-nucleotidase / UDP-sugar diphosphatase: Sbal175_1744; GMP/IMP 5'-nucleotidase: Sbal175_0202.
3) From the substrate of step 1: AMP => Adenosine. AMP + H2O <=> Adenosine + Orthophosphate (R00183, EC 3.1.3.5). Catalysed by 5'-nucleotidase: Sbal175_1350; 5'-nucleotidase: Sbal175_2609; 5'/3'-nucleotidase: Sbal175_1230; 5'-nucleotidase / UDP-sugar diphosphatase: Sbal175_1744.
4) Adenosine => Inosine. Adenosine + H2O <=> Inosine + Ammonia (R01560, EC 3.5.4.4). Catalysed by adenosine deaminase: Sbal175_4281; purine-nucleoside/S-methyl-5'-thioadenosine phosphorylase / adenosine deaminase: Sbal175_3246.
5) Inosine <=> Hypoxanthine. Inosine + Orthophosphate <=> Hypoxanthine + alpha-D-Ribose 1-phosphate (R01863, EC 2.4.2.1). Catalysed by purine-nucleoside phosphorylase: Sbal175_1142; purine-nucleoside/S-methyl-5'-thioadenosine phosphorylase / adenosine deaminase: Sbal175_3246; purine/pyrimidine-nucleoside phosphorylase: Sbal175_3978.
6) Hypoxanthine => Xanthine. Reaction R01768 or R01769. No gene is listed for this step.
7) Xanthine => Urate. Reaction R02103 or R02107. No gene is listed for this step.

Reaction sequence 6 (genes listed for only part of it)
1) GMP => Guanosine. GMP + H2O <=> Guanosine + Orthophosphate (R01227, EC 3.1.3.5, 3.1.3.-). Catalysed by 5'-nucleotidase: Sbal175_1350; 5'-nucleotidase: Sbal175_2609; 5'/3'-nucleotidase: Sbal175_1230; 5'-nucleotidase / UDP-sugar diphosphatase: Sbal175_1744; GMP/IMP 5'-nucleotidase: Sbal175_0202.
2) Guanosine <=> Guanine. Guanosine + Orthophosphate <=> Guanine + alpha-D-Ribose 1-phosphate (R02147, EC 2.4.2.1). Catalysed by purine-nucleoside phosphorylase: Sbal175_1142; purine-nucleoside/S-methyl-5'-thioadenosine phosphorylase / adenosine deaminase: Sbal175_3246; purine/pyrimidine-nucleoside phosphorylase: Sbal175_3978.
3) Guanine => Xanthine. Reaction R01676. No gene is listed for this step.
4) Xanthine => Urate. Reaction R02103 or R02107. No gene is listed for this step.

Further reactions
  D-Ribose 5-phosphate => 5-Phospho-alpha-D-ribose 1-diphosphate. ATP + D-Ribose 5-phosphate <=> AMP + 5-Phospho-alpha-D-ribose 1-diphosphate (R01049, EC 2.7.6.1). Catalysed by ribose-phosphate pyrophosphokinase: Sbal175_3533.
  1-(5'-Phosphoribosyl)-5-amino-4-imidazolecarboxamide <=> 5-Amino-4-imidazolecarboxyamide. 1-(5'-Phosphoribosyl)-5-amino-4-imidazolecarboxamide + Diphosphate <=> 5-Amino-4-imidazolecarboxyamide + 5-Phospho-alpha-D-ribose 1-diphosphate (R04378, EC 2.4.2.7). Catalysed by adenine phosphoribosyltransferase: Sbal175_1752.
  AMP => Adenine. AMP + H2O <=> Adenine + D-Ribose 5-phosphate (R00182, EC 3.2.2.4). Catalysed by pyrimidine/purine-5'-nucleotide nucleosidase: Sbal175_2964.
  Hypoxanthine => IMP. IMP + Diphosphate <=> Hypoxanthine + 5-Phospho-alpha-D-ribose 1-diphosphate (R01132, EC 2.4.2.8). Catalysed by hypoxanthine phosphoribosyltransferase: Sbal175_3503.
  Adenine <=> Deoxyadenosine. Deoxyadenosine + Orthophosphate <=> Adenine + 2-Deoxy-D-ribose 1-phosphate (R02557, EC 2.4.2.1). Catalysed by purine-nucleoside phosphorylase: Sbal175_1142.
  dAMP <=> dADP. ATP + dAMP <=> ADP + dADP (R01547, EC 2.7.4.3). Catalysed by adenylate kinase: Sbal175_1782.
  dAMP <=> Deoxyadenosine. dAMP + H2O <=> Deoxyadenosine + Orthophosphate (R02088, EC 3.1.3.5, 3.1.3.89). Catalysed by 5'-nucleotidase: Sbal175_1350; 5'-nucleotidase: Sbal175_2609; 5'/3'-nucleotidase: Sbal175_1230; 5'-deoxynucleotidase: Sbal175_2284; 5'-nucleotidase / UDP-sugar diphosphatase: Sbal175_1744.
  Deoxyadenosine => Deoxyinosine. Deoxyadenosine + H2O <=> Deoxyinosine + Ammonia (R02556, EC 3.5.4.4). Catalysed by adenosine deaminase: Sbal175_4281.
  Deoxyinosine <=> Hypoxanthine. Deoxyinosine + Orthophosphate <=> Hypoxanthine + 2-Deoxy-D-ribose 1-phosphate (R02748, EC 2.4.2.1). Catalysed by purine-nucleoside phosphorylase: Sbal175_1142.
  AMP <=> Adenine. AMP + Diphosphate <=> Adenine + 5-Phospho-alpha-D-ribose 1-diphosphate (R00190, EC 2.4.2.7). Catalysed by adenine phosphoribosyltransferase: Sbal175_1752.
  Inosine <=> IMP. ATP + Inosine <=> ADP + IMP (R01131, EC 2.7.1.73). Catalysed by inosine kinase: Sbal175_1784.
  Adenosine <=> Adenine. Adenosine + Orthophosphate <=> Adenine + alpha-D-Ribose 1-phosphate (R01561, EC 2.4.2.1). Catalysed by purine-nucleoside phosphorylase: Sbal175_1142; purine-nucleoside/S-methyl-5'-thioadenosine phosphorylase / adenosine deaminase: Sbal175_3246; purine/pyrimidine-nucleoside phosphorylase: Sbal175_3978.
  Xanthine => Xanthosine 5'-phosphate. Xanthosine 5'-phosphate + Diphosphate <=> Xanthine + 5-Phospho-alpha-D-ribose 1-diphosphate (R02142, EC 2.4.2.8). Catalysed by hypoxanthine phosphoribosyltransferase: Sbal175_3503.
  Xanthosine 5'-phosphate => Xanthosine. Xanthosine 5'-phosphate + H2O <=> Xanthosine + Orthophosphate (R02719, EC 3.1.3.5). Catalysed by 5'-nucleotidase: Sbal175_1350; 5'-nucleotidase: Sbal175_2609; 5'/3'-nucleotidase: Sbal175_1230; 5'-nucleotidase / UDP-sugar diphosphatase: Sbal175_1744.
  Xanthosine <=> Xanthine. Xanthosine + Orthophosphate <=> Xanthine + alpha-D-Ribose 1-phosphate (R02297, EC 2.4.2.1). Catalysed by purine-nucleoside phosphorylase: Sbal175_1142; purine/pyrimidine-nucleoside phosphorylase: Sbal175_3978.
  P1,P4-Bis(5'-adenosyl)tetraphosphate => ADP. P1,P4-Bis(5'-adenosyl)tetraphosphate + H2O <=> 2 ADP (R00125, EC 3.6.1.41). Catalysed by bis(5'-nucleosyl)-tetraphosphatase (symmetrical): Sbal175_3290.
  ATP => AMP. ATP + H2O <=> AMP + Diphosphate (R00087, EC 3.6.1.9). Catalysed by nucleoside triphosphate diphosphatase: Sbal175_1223.
  ATP => 3',5'-Cyclic AMP. ATP <=> 3',5'-Cyclic AMP + Diphosphate (R00089, EC 4.6.1.1). Catalysed by adenylate cyclase: Sbal175_3101; adenylate cyclase, class 1: Sbal175_0411; adenylate cyclase, class 2: Sbal175_0904.
  3',5'-Cyclic AMP => AMP. 3',5'-Cyclic AMP + H2O <=> AMP (R00191, EC 3.1.4.53). Catalysed by 3',5'-cyclic-AMP phosphodiesterase: Sbal175_0817.
  ATP => dATP. ATP + Formate <=> dATP + CO2 + H2O (R11634, EC 1.1.98.6). Catalysed by ribonucleoside-triphosphate reductase (formate): Sbal175_2675.
  GMP <=> Guanosine. ATP + Guanosine <=> ADP + GMP (R01228, EC 2.7.1.73). Catalysed by inosine kinase: Sbal175_1784.
  Guanine => GMP. GMP + Diphosphate <=> Guanine + 5-Phospho-alpha-D-ribose 1-diphosphate (R01229, EC 2.4.2.8). Catalysed by hypoxanthine phosphoribosyltransferase: Sbal175_3503.
  dGTP => dGMP. dGTP + H2O <=> dGMP + Diphosphate (R01855, EC 3.6.1.-). Catalysed by XTP/dITP diphosphohydrolase: Sbal175_1315.
  dGMP <=> Deoxyguanosine. dGMP + H2O <=> Deoxyguanosine + Orthophosphate (R01968, EC 3.1.3.5, 3.1.3.89). Catalysed by 5'-nucleotidase: Sbal175_1350; 5'-nucleotidase: Sbal175_2609; 5'/3'-nucleotidase: Sbal175_1230; 5'-deoxynucleotidase: Sbal175_2284; 5'-nucleotidase / UDP-sugar diphosphatase: Sbal175_1744.
  dGMP <=> dGDP. ATP + dGMP <=> ADP + dGDP (R02090, EC 2.7.4.8). Catalysed by guanylate kinase: Sbal175_3890.
  N6-Succino-2-amino-2'-deoxyadenylate => dZMP. N6-Succino-2-amino-2'-deoxyadenylate <=> dZMP + Fumarate (R12851, EC 4.3.2.2). Catalysed by adenylosuccinate lyase: Sbal175_1898.
  dZMP => dZDP. dZMP + ATP <=> dZDP + ADP (R12852, EC 2.7.4.8). Catalysed by guanylate kinase: Sbal175_3890.
  dZDP => dZTP. dZDP + ATP <=> dZTP + ADP (R12853, EC 2.7.4.6). Catalysed by nucleoside-diphosphate kinase: Sbal175_1994.
  Deoxyguanosine <=> Guanine. Deoxyguanosine + Orthophosphate <=> Guanine + 2-Deoxy-D-ribose 1-phosphate (R01969, EC 2.4.2.1). Catalysed by purine-nucleoside phosphorylase: Sbal175_1142.
  dGTP => Deoxyguanosine. dGTP + H2O <=> Deoxyguanosine + Triphosphate (R01856, EC 3.1.5.1). Catalysed by dGTPase: Sbal175_2285.
  GTP => GMP. GTP + H2O <=> GMP + Diphosphate (R00426, EC 3.6.1.9). Catalysed by nucleoside triphosphate diphosphatase: Sbal175_1223.
  GTP => Guanosine 3'-diphosphate 5'-triphosphate. ATP + GTP <=> AMP + Guanosine 3'-diphosphate 5'-triphosphate (R00429, EC 2.7.6.5). Catalysed by GTP pyrophosphokinase: Sbal175_1216; GTP diphosphokinase / guanosine-3',5'-bis(diphosphate) 3'-diphosphatase: Sbal175_3892.
  Guanosine 3'-diphosphate 5'-triphosphate <=> Guanosine 3',5'-bis(diphosphate). Guanosine 3'-diphosphate 5'-triphosphate + H2O <=> Guanosine 3',5'-bis(diphosphate) + Orthophosphate (R03409, EC 3.6.1.11, 3.6.1.40). Catalysed by exopolyphosphatase / guanosine-5'-triphosphate,3'-diphosphate pyrophosphatase: Sbal175_0479, Sbal175_2518.
  Guanosine 3',5'-bis(diphosphate) <=> GDP. Guanosine 3',5'-bis(diphosphate) + H2O <=> GDP + Diphosphate (R00336, EC 3.1.7.2). Catalysed by GTP diphosphokinase / guanosine-3',5'-bis(diphosphate) 3'-diphosphatase: Sbal175_3892.
  GTP => 3',5'-Cyclic GMP. GTP <=> 3',5'-Cyclic GMP + Diphosphate (R00434, EC 4.6.1.1). Catalysed by adenylate cyclase: Sbal175_3101; adenylate cyclase, class 1: Sbal175_0411; adenylate cyclase, class 2: Sbal175_0904.
  GTP => dGTP. GTP + Formate <=> dGTP + CO2 + H2O (R11633, EC 1.1.98.6). Catalysed by ribonucleoside-triphosphate reductase (formate): Sbal175_2675.
  ITP => IDP. ITP + H2O <=> IDP + Orthophosphate (R00719, EC 3.6.1.73). Catalysed by inosine/xanthosine triphosphatase: Sbal175_3460.
  IDP <=> ITP. ATP + IDP <=> ADP + ITP (R00722, EC 2.7.4.6). Catalysed by nucleoside-diphosphate kinase: Sbal175_1994.
  ITP => IMP. ITP + H2O <=> IMP + Diphosphate (R00720, EC 3.6.1.66). Catalysed by XTP/dITP diphosphohydrolase: Sbal175_1315; nucleoside triphosphate diphosphatase: Sbal175_1223.
  ADP-ribose => D-Ribose 5-phosphate. ADP-ribose + H2O <=> AMP + D-Ribose 5-phosphate (R01054, EC 3.6.1.13, 3.6.1.-). Catalysed by ADP-ribose diphosphatase: Sbal175_0815; ADP compounds hydrolase: Sbal175_0209.
  alpha-D-Ribose 1-phosphate <=> D-Ribose 5-phosphate (R01057, EC 5.4.2.2, 5.4.2.7). Catalysed by phosphoglucomutase: Sbal175_2273; phosphopentomutase: Sbal175_1141.
  XTP => Xanthosine 5'-phosphate. XTP + H2O <=> Xanthosine 5'-phosphate + Diphosphate (R02720, EC 3.6.1.66). Catalysed by XTP/dITP diphosphohydrolase: Sbal175_1315.
  dIDP <=> dITP. ATP + dIDP <=> ADP + dITP (R03530, EC 2.7.4.6). Catalysed by nucleoside-diphosphate kinase: Sbal175_1994.
  dITP => 2'-Deoxyinosine 5'-phosphate. dITP + H2O <=> 2'-Deoxyinosine 5'-phosphate + Diphosphate (R03531, EC 3.6.1.66). Catalysed by XTP/dITP diphosphohydrolase: Sbal175_1315.
  2',3'-Cyclic AMP => 3'-AMP. 2',3'-Cyclic AMP + H2O <=> 3'-AMP (R03537, EC 3.1.4.16). Catalysed by 2',3'-cyclic-nucleotide 2'-phosphodiesterase / 3'-nucleotidase: Sbal175_1701.
  3'-AMP => Adenosine. 3'-AMP + H2O <=> Adenosine + Orthophosphate (R01562, EC 3.1.3.6). Catalysed by 2',3'-cyclic-nucleotide 2'-phosphodiesterase / 3'-nucleotidase: Sbal175_1701; 5'/3'-nucleotidase: Sbal175_1230.
  2',3'-Cyclic GMP => Guanosine 3'-phosphate. 2',3'-Cyclic GMP + H2O <=> Guanosine 3'-phosphate (R05135, EC 3.1.4.16). Catalysed by 2',3'-cyclic-nucleotide 2'-phosphodiesterase / 3'-nucleotidase: Sbal175_1701.
  Guanosine 3'-phosphate => Guanosine. Guanosine 3'-phosphate + H2O <=> Guanosine + Orthophosphate (R02148, EC 3.1.3.6). Catalysed by 2',3'-cyclic-nucleotide 2'-phosphodiesterase / 3'-nucleotidase: Sbal175_1701; 5'/3'-nucleotidase: Sbal175_1230.
  Sulfate => Adenylyl sulfate. ATP + Sulfate <=> Diphosphate + Adenylyl sulfate (R00529, EC 2.7.7.4). Catalysed by sulfate adenylyltransferase subunit 1: Sbal175_0959; sulfate adenylyltransferase subunit 2: Sbal175_0958.
  Adenylyl sulfate => 3'-Phosphoadenylyl sulfate. ATP + Adenylyl sulfate <=> ADP + 3'-Phosphoadenylyl sulfate (R00509, EC 2.7.1.25). Catalysed by adenylylsulfate kinase: Sbal175_0961.

This pathway is Purine metabolism - Shewanella baltica BA175.
KEGG pathway sbb00230
Class: Metabolism > Nucleotide metabolism

Modules complete in this genome
  De novo purine biosynthesis, PRPP + glutamine => IMP (M00048)
  Adenine ribonucleotide biosynthesis, IMP => ADP,ATP (M00049)
  Guanine ribonucleotide biosynthesis, IMP => GDP,GTP (M00050)
  Deoxyribonucleotide biosynthesis, ADP/GDP/CDP/UDP => dATP/dGTP/dCTP/dUTP (M00053)
  PRPP biosynthesis, ribose-5P => PRPP (M00005)
